Cardiolipin Biosynthesis CL(11:0/11:0/i-14:0/24:0) (SMP0257238)

Organism: Mus musculus
Category: Metabolite Pathway / Metabolic

Reactions among these elements
1. Dihydroxyacetone phosphate + NADH => Glycerol 3-phosphate + NAD; catalysed by Glycerol-3-phosphate dehydrogenase [NAD(+)], cytoplasmic (Gpd1)

Proteins
Glycerol-3-phosphate dehydrogenase [NAD(+)], cytoplasmic (Gpd1, P13707); Glycerol-3-phosphate dehydrogenase [NAD(+)], cytoplasmic (Gpd1, Q5DTS5); 1-Acyl-sn-glycerol-3-phosphate acyltransferase epsilon (Agpat5, Q9D1E8); 1-acyl-sn-glycerol-3-phosphate acyltransferase epsilon (Agpat5, Q8CGN6); Phosphatidate cytidylyltransferase 2 (Cds2, Q99L43); Phosphatidate cytidylyltransferase 2 (Cds2, Q6NSU1); CDP-diacylglycerol--glycerol-3-phosphate 3-phosphatidyltransferase, mitochondrial (Pgs1, Q8BHF7); CDP-diacylglycerol--glycerol-3-phosphate 3-phosphatidyltransferase, mitochondrial (Pgs1, Q8R4R7); Phosphatidylglycerophosphatase and protein-tyrosine phosphatase 1 (Ptpmt1, Q66GT5); Phosphatidylglycerophosphatase and protein-tyrosine phosphatase 1 (Ptpmt1, Q9D622); Glycerol-3-phosphate acyltransferase; Cardiolipin synthase

Genes in the diagram
Gpam, Crls1

Metabolites
Coenzyme A; Cytidine monophosphate; Cytidine triphosphate; Dihydroxyacetone phosphate; Glycerol 3-phosphate; Hydrogen Ion; NAD; NADH; PG(16:0/16:0); Phosphate; Pyrophosphate; Undecanoyl-CoA; Water

Summary
Cardiolipin (CL) is an important component of the inner mitochondrial membrane where it constitutes about 20% of the total lipid composition. It is essential for the optimal function of numerous enzymes that are involved in mitochondrial energy metabolism (Wikipedia). Cardiolipin biosynthesis occurs mainly in the mitochondria, but there also exists an alternative synthesis route for CDP-diacylglycerol that takes place in the endoplasmic reticulum. This second route may supplement this pathway. All membrane-localized enzymes are coloured dark green in the image. First, dihydroxyacetone phosphate (or glycerone phosphate) from glycolysis is used by the cytosolic enzyme glycerol-3-phosphate dehydrogenase [NAD(+)] to synthesize sn-glycerol 3-phosphate. Second, the mitochondrial outer membrane enzyme glycerol-3-phosphate acyltransferase esterifies an acyl-group to the sn-1 position of sn-glycerol 3-phosphate to form 1-acyl-sn-glycerol 3-phosphate (lysophosphatidic acid or LPA). Third, the enzyme 1-acyl-sn-glycerol-3-phosphate acyltransferase converts LPA into phosphatidic acid (PA or 1,2-diacyl-sn-glycerol 3-phosphate) by esterifying an acyl-group to the sn-2 position of the glycerol backbone. PA is then transferred to the inner mitochondrial membrane to continue cardiolipin synthesis. Fourth, magnesium-dependent phosphatidate cytidylyltransferase catalyzes the conversion of PA into CDP-diacylglycerol. Fifth, CDP-diacylglycerol--glycerol-3-phosphate 3-phosphatidyltransferase synthesizes phosphatidylglycerophosphate (PGP). Sixth, phosphatidylglycerophosphatase and protein-tyrosine phosphatase dephosphorylates PGP to form phosphatidylglycerol (PG). Last, cardiolipin synthase catalyzes the synthesis of cardiolipin by transferring a phosphatidyl group from a second CDP-diacylglycerol to PG. It requires a divalent metal cation cofactor.

References
PMID 3027100, PMID 3755721, PMID 3015943, PMID 1721057, PMID 16682971, PMID 16141072